Amino sugar and nucleotide sugar metabolism in Lactiplantibacillus plantarum
Subsystem of Lactobacillus plantarum strain TMW 1.708 (Tjmoutinho/Lactobacillus), a genome-scale metabolic model of Lactiplantibacillus plantarum. It holds 14 reactions and 15 genes.
The model file names no subsystems; reactions are grouped by the subsystem or pathway that their identifiers have in BiGG, VMH, KEGG or MetaCyc, so a group may be only a fragment of its pathway.

- CDPparatose <=> CDPtyvelose in the cytosol. CDP-3,6-dideoxy-D-glucose 2-epimerase (EC 5.1.3.10), encoded by 1590_._471_._peg_._1030.
- H2O + N-Acetyl-D-glucosamine 6-phosphate <=> Acetate + D-Glucosamine phosphate in the cytosol. N-Acetyl-D-glucosamine-6-phosphate amidohydrolase (EC 3.5.1.25), encoded by 1590_._471_._peg_._463.
- H2O + D-Glucosamine phosphate => NH3 + D-fructose-6-phosphate in the cytosol. D-glucosamine-6-phosphate aminohydrolase (ketol isomerizing) (EC 3.5.99.6), encoded by 1590_._471_._peg_._197.
- D-Glucosamine1-phosphate <=> D-Glucosamine phosphate in the cytosol. D-Glucosamine 1-phosphate 1,6-phosphomutase (EC 5.4.2.10), encoded by 1590_._471_._peg_._705.
- N-Acetyl-D-glucosamine 6-phosphate <=> N-Acetylmannosamine 6-phosphate in the cytosol. N-Acetyl-D-glucosamine 6-phosphate 2-epimerase (EC 5.1.3.9), encoded by 1590_._471_._peg_._2967.
- ATP + N-Acetyl-D-mannosamine <=> ADP + H+ + N-Acetylmannosamine 6-phosphate in the cytosol. ATP:N-acyl-D-mannosamine 6-phosphotransferase (EC 2.7.1.60), encoded by 1590_._471_._peg_._2480.
- NADP + UDP-MurNAc <=> NADPH + H+ + UDP-N-acetylglucosamine enolpyruvate in the cytosol. UDP-N-acetylmuramate:NADP+ oxidoreductase (EC 1.1.1.158, 1.3.1.98), encoded by 1590_._471_._peg_._699.
- UDP-N-acetylglucosamine + Phosphoenolpyruvate <=> Phosphate + UDP-N-acetylglucosamine enolpyruvate in the cytosol. Phosphoenolpyruvate:UDP-N-acetyl-D-glucosamine 1-carboxyvinyl-transferase (EC 2.5.1.7), encoded by 1590_._471_._peg_._2025 or 1590_._471_._peg_._413.
- Acetyl-CoA + D-Glucosamine1-phosphate => CoA + H+ + N-Acetyl-D-glucosamine1-phosphate in the cytosol. Acetyl-CoA:D-glucosamine-1-phosphate N-acetyltransferase (EC 2.3.1.157), encoded by 1590_._471_._peg_._395 and 1590_._471_._peg_._395.
- UTP + N-Acetyl-D-glucosamine1-phosphate <=> PPi + UDP-N-acetylglucosamine in the cytosol. UTP:N-acetyl-alpha-D-glucosamine-1-phosphate uridylyltransferase (EC 2.7.7.23), encoded by (1590_._471_._peg_._395 and 1590_._471_._peg_._395) or 1590_._471_._peg_._20.
- H2O + UDP-N-acetylglucosamine => UDP + N-Acetyl-D-mannosamine in the cytosol. UDP-N-acetyl-D-glucosamine 2-epimerase (EC 3.2.1.183, 5.1.3.14), encoded by 1590_._471_._peg_._1030.
- UDP-N-acetylglucosamine <=> UDP-N-acetyl-D-galactosamine in the cytosol. UDP-N-acetyl-D-glucosamine 4-epimerase (EC 5.1.3.2, 5.1.3.7), encoded by 1590_._471_._peg_._1806 or 1590_._471_._peg_._2906 or 1590_._471_._peg_._605.
- UDP-N-acetylglucosamine <=> UDP-N-acetyl-D-mannosamine in the cytosol. UDP-N-acetyl-D-glucosamine 2-epimerase (EC 5.1.3.14), encoded by 1590_._471_._peg_._1030.
- ATP + D-Galacturonate <=> ADP + H+ + D-Galacturonate 1-phosphate in the cytosol. ATP:D-galacturonate 1-phosphotransferase (EC 2.7.1.44), encoded by 1590_._471_._peg_._1283.

Genes: 1590_._471_._peg_._1030, 1590_._471_._peg_._1806, 1590_._471_._peg_._2906, 1590_._471_._peg_._605, 1590_._471_._peg_._463, 1590_._471_._peg_._2480, 1590_._471_._peg_._197, 1590_._471_._peg_._2967, 1590_._471_._peg_._699, 1590_._471_._peg_._2025, 1590_._471_._peg_._413, 1590_._471_._peg_._395, 1590_._471_._peg_._1283, 1590_._471_._peg_._705, 1590_._471_._peg_._20